KBase model GCF_000008525.1: Biotin metabolism
Organism: Helicobacter pylori 26695
4 reactions and 4 genes.
The model file names no subsystems; reactions are grouped by the subsystem or pathway that their identifiers have in BiGG, VMH, KEGG or MetaCyc, so a group may be only a fragment of its pathway.

1. Biotin sulfoxide reductase (rxn08179_c0)
   NADPH + H+ + d-biotin d-sulfoxide ⇌ H2O + NADP + BIOT  (cytosol)
   Genes: HP0407

2. 6-Carboxyhexanoyl-CoA:L-alanine C-carboxyhexanoyltransferase (decarboxylating) (rxn02297_c0), EC 2.3.1.47
   L-Alanine + H+ + Pimeloyl-CoA → CoA + CO2 + 8-Amino-7-oxononanoate  (cytosol)
   Genes: HP0598

3. S-Adenosyl-L-methionine:8-amino-7-oxononanoate aminotransferase (rxn02312_c0), EC 2.6.1.62
   S-Adenosyl-L-methionine + 8-Amino-7-oxononanoate ⇌ 7-8-Diaminononanoate + S-Adenosyl-4-methylthio-2-oxobutanoate  (cytosol)
   Genes: HP0976

4. 7,8-Diaminononanoate:carbon-dioxide cyclo-ligase (rxn02277_c0), EC 6.3.3.3
   ATP + CO2 + 7-8-Diaminononanoate → ADP + Phosphate + 3 H+ + Dethiobiotin  (cytosol)
   Genes: HP0029

Genes: HP0976, HP0029, HP0407, HP0598